One subsystem of ecModel (SysBioChalmers/EnzymeConstrained_humanModels), a genome-scale metabolic model of Homo sapiens: 3437 reactions and 344 genes (part 12 of 15).

2558. HMR_7635
   3 adrenaline [cytosol] + 2 ATP [cytosol] + 2 H2O [cytosol] => 2 ADP [cytosol] + 3 adrenaline [extracellular] + 2 Pi [cytosol]
   Genes: SLC18A2

2559. (reversible)
   adrenaline [extracellular] => adrenaline [cytosol]
   Genes: SLC29A4

2560. HMR_9192
   adrenaline [cytosol] => adrenaline [extracellular]
   Genes: SLC29A4

2561. Adrenaline Secretion via Secretory Vesicle (ATP Driven)
   adrenaline [cytosol] + ATP [cytosol] + H2O [cytosol] => ADP [cytosol] + adrenaline [extracellular] + H+ [cytosol] + Pi [cytosol]
   Genes: SLC18A2

2562. HMR_7639
   D-aspartate [extracellular] + H+ [extracellular] + K+ [cytosol] + 3 Na+ [extracellular] => D-aspartate [cytosol] + H+ [cytosol] + K+ [extracellular] + 3 Na+ [cytosol]
   Genes: SLC1A3 or SLC1A7

2563. D-Aspartate Transport, Extracellular
   D-aspartate [cytosol] => D-aspartate [extracellular]

2564. D-Aspartate Transport, Extracellular (reversible)
   D-aspartate [extracellular] => D-aspartate [cytosol]

2565. HMR_7690
   PNP [cytosol] => PNP [extracellular]

2566. (reversible)
   PNP [extracellular] => PNP [cytosol]

2567. HMR_7691
   ATP [cytosol] + cAMP [cytosol] + H2O [cytosol] => ADP [cytosol] + cAMP [extracellular] + Pi [cytosol]
   Genes: ABCC5 or ABCC4

2568. HMR_7692
   ATP [cytosol] + cGMP [cytosol] + H2O [cytosol] => ADP [cytosol] + cGMP [extracellular] + Pi [cytosol]
   Genes: ABCC5 or ABCC4

2569. HMR_7735
   heme [cytosol] => heme [extracellular]
   Genes: SLC46A1

2570. (reversible)
   heme [extracellular] => heme [cytosol]
   Genes: SLC46A1

2571. HMR_4760
   heme [cytosol] => heme [mitochondria]
   Genes: ABCB6

2572. (reversible)
   heme [mitochondria] => heme [cytosol]
   Genes: ABCB6

2573. Heme Transport by ABCg2
   ATP [cytosol] + H2O [cytosol] + heme [cytosol] => ADP [cytosol] + H+ [cytosol] + heme [extracellular] + Pi [cytosol]
   Genes: ABCG2

2574. HMR_7896
   ethanolamine [cytosol] => ethanolamine [extracellular]

2575. (reversible)
   ethanolamine [extracellular] => ethanolamine [cytosol]

2576. HMR 7898
   ITP [cytosol] => ITP [extracellular]

2577. (reversible)
   ITP [extracellular] => ITP [cytosol]

2578. HMR 7900
   dITP [cytosol] => dITP [extracellular]

2579. (reversible)
   dITP [extracellular] => dITP [cytosol]

2580. HMR_7964
   ATP [cytosol] + estrone-glucuronide [cytosol] + H2O [cytosol] => ADP [cytosol] + estrone-glucuronide [extracellular] + Pi [cytosol]
   Genes: ABCC3

2581. HMR_7967
   androsterone-glucuronide [cytosol] + ATP [cytosol] + H2O [cytosol] => ADP [cytosol] + androsterone-glucuronide [extracellular] + Pi [cytosol]
   Genes: ABCC1

2582. HMR_7982
   ATP [cytosol] + etiocholan-3alpha-ol-17-one 3-glucuronide [cytosol] + H2O [cytosol] => ADP [cytosol] + etiocholan-3alpha-ol-17-one 3-glucuronide [extracellular] + Pi [cytosol]
   Genes: ABCC1

2583. HMR_7986
   16-glucuronide-estriol [cytosol] + ATP [cytosol] + H2O [cytosol] => 16-glucuronide-estriol [extracellular] + ADP [cytosol] + Pi [cytosol]
   Genes: ABCC1

2584. HMR_7990
   5alpha-dihydrotestosterone-glucuronide [cytosol] + ATP [cytosol] + H2O [cytosol] => 5alpha-dihydrotestosterone-glucuronide [extracellular] + ADP [cytosol] + Pi [cytosol]
   Genes: ABCC1

2585. HMR_7994
   vitamin D2 [cytosol] => vitamin D2 [extracellular]

2586. (reversible)
   vitamin D2 [extracellular] => vitamin D2 [cytosol]

2587. HMR_7995
   vitamin D2 [cytosol] => vitamin D2 [mitochondria]

2588. (reversible)
   vitamin D2 [mitochondria] => vitamin D2 [cytosol]

2589. HMR_8214
   digalactosylceramidesulfate [cytosol] => digalactosylceramidesulfate [extracellular]

2590. (reversible)
   digalactosylceramidesulfate [extracellular] => digalactosylceramidesulfate [cytosol]

2591. Extracellular Transport of Digalactosylceramidesulfate, Active Transport, EC 3.6.3.44
   ATP [cytosol] + digalactosylceramidesulfate [cytosol] + H2O [cytosol] => ADP [cytosol] + digalactosylceramidesulfate [extracellular] + H+ [cytosol] + Pi [cytosol]
   Genes: ABCC1

2592. HMR_8225
   acetyl-CoA [cytosol] => acetyl-CoA [Golgi apparatus]
   Genes: SLC33A1

2593. (reversible)
   acetyl-CoA [Golgi apparatus] => acetyl-CoA [cytosol]
   Genes: SLC33A1

2594. Acetyl Coenzyme A Transport
   acetyl-CoA [cytosol] => acetyl-CoA [endoplasmic reticulum]
   Genes: SLC33A1

2595. Acetyl Coenzyme A Transport (reversible)
   acetyl-CoA [endoplasmic reticulum] => acetyl-CoA [cytosol]
   Genes: SLC33A1

2596. HMR_8340
   L-arabinose [cytosol] => L-arabinose [extracellular]

2597. (reversible)
   L-arabinose [extracellular] => L-arabinose [cytosol]

2598. HMR 8374
   chitin-component [cytosol] => chitin-component [extracellular]

2599. (reversible)
   chitin-component [extracellular] => chitin-component [cytosol]

2600. HMR 8567
   maltodecaose [cytosol] => maltodecaose [extracellular]

2601. (reversible)
   maltodecaose [extracellular] => maltodecaose [cytosol]

2602. HMR_8586
   maltose [cytosol] => maltose [extracellular]
   Genes: SLC2A3

2603. (reversible)
   maltose [extracellular] => maltose [cytosol]
   Genes: SLC2A3

2604. HMR_8636
   cytosine [cytosol] => cytosine [extracellular]
   Genes: SLC29A2

2605. (reversible)
   cytosine [extracellular] => cytosine [cytosol]
   Genes: SLC29A2

2606. HMR_8846
   dehydroascorbic acid [cytosol] => dehydroascorbic acid [extracellular]
   Genes: SLC2A3 or SLC2A1

2607. (reversible)
   dehydroascorbic acid [extracellular] => dehydroascorbic acid [cytosol]
   Genes: SLC2A3 or SLC2A1

2608. HMR_8850
   ATP [cytosol] + H2O [cytosol] + testosterone glucuronide [cytosol] => ADP [cytosol] + Pi [cytosol] + testosterone glucuronide [extracellular]
   Genes: ABCC1

2609. HMR_8865
   16-hydroxyhexadecanoic acid [cytosol] => 16-hydroxyhexadecanoic acid [extracellular]

2610. (reversible)
   16-hydroxyhexadecanoic acid [extracellular] => 16-hydroxyhexadecanoic acid [cytosol]

2611. HMR_8867
   D-xylose [cytosol] => D-xylose [extracellular]
   Genes: SLC2A3

2612. (reversible)
   D-xylose [extracellular] => D-xylose [cytosol]
   Genes: SLC2A3

2613. HMR_8901
   GQ1b [cytosol] => GQ1b [extracellular]

2614. (reversible)
   GQ1b [extracellular] => GQ1b [cytosol]

2615. HMR_8929
   D-proline [extracellular] + H+ [extracellular] => D-proline [cytosol] + H+ [cytosol]
   Genes: SLC36A1

2616. D-Proline Transport, Extracellular
   D-proline [cytosol] => D-proline [extracellular]

2617. D-Proline Transport, Extracellular (reversible)
   D-proline [extracellular] => D-proline [cytosol]

2618. HMR_8931
   progesterone [cytosol] => progesterone [extracellular]

2619. (reversible)
   progesterone [extracellular] => progesterone [cytosol]

2620. HMR_9173
   XTP [cytosol] => XTP [extracellular]

2621. (reversible)
   XTP [extracellular] => XTP [cytosol]

2622. HMR 9178
   etiocholanolone [cytosol] => etiocholanolone [extracellular]

2623. (reversible)
   etiocholanolone [extracellular] => etiocholanolone [cytosol]

2624. HMR 9177
   etiocholanolone [cytosol] => etiocholanolone [endoplasmic reticulum]

2625. (reversible)
   etiocholanolone [endoplasmic reticulum] => etiocholanolone [cytosol]

2626. HMR_9183
   ADP-glucose [cytosol] => ADP-glucose [extracellular]

2627. (reversible)
   ADP-glucose [extracellular] => ADP-glucose [cytosol]

2628. HMR 9184
   ADP-mannose [cytosol] => ADP-mannose [extracellular]

2629. (reversible)
   ADP-mannose [extracellular] => ADP-mannose [cytosol]

2630. HMR 9188
   hyodeoxycholate [cytosol] => hyodeoxycholate [extracellular]

2631. (reversible)
   hyodeoxycholate [extracellular] => hyodeoxycholate [cytosol]

2632. HMR 9639
   alloxan [cytosol] => alloxan [extracellular]

2633. (reversible)
   alloxan [extracellular] => alloxan [cytosol]

2634. HMR_9731
   glycophosphatidylinositol-(GPI)-anchored-protein-precursor [cytosol] => glycophosphatidylinositol-(GPI)-anchored-protein-precursor [extracellular]

2635. (reversible)
   glycophosphatidylinositol-(GPI)-anchored-protein-precursor [extracellular] => glycophosphatidylinositol-(GPI)-anchored-protein-precursor [cytosol]

2636. (reversible)
   glycophosphatidylinositol-(GPI)-anchored-protein-precursor [cytosol] => glycophosphatidylinositol-(GPI)-anchored-protein-precursor [endoplasmic reticulum]

2637. HMR_9732
   glycophosphatidylinositol-(GPI)-anchored-protein-precursor [endoplasmic reticulum] => glycophosphatidylinositol-(GPI)-anchored-protein-precursor [cytosol]

2638. HMR_4312
   D-glucitol [cytosol] => D-glucitol [extracellular]
   Genes: ARCN1 or COPE or COPA or COPB1 or COPG2 or COPG1 or COPB2

2639. (reversible)
   D-glucitol [extracellular] => D-glucitol [cytosol]
   Genes: ARCN1 or COPE or COPA or COPB1 or COPG2 or COPG1 or COPB2

2640. HMR_0169
   hexanoyl-CoA [cytosol] => hexanoyl-CoA [mitochondria]
   Genes: DBI

2641. (reversible)
   hexanoyl-CoA [mitochondria] => hexanoyl-CoA [cytosol]
   Genes: DBI

2642. HMR 0962
   5(S)-HPETE [cytosol] => 5(S)-HPETE [mitochondria]

2643. (reversible)
   5(S)-HPETE [mitochondria] => 5(S)-HPETE [cytosol]

2644. Transport of 5(S)-HPETE, Diffusion, EC 3.1.1.4
   5(S)-HPETE [cytosol] => 5(S)-HPETE [extracellular]

2645. Transport of 5(S)-HPETE, Diffusion (reversible), EC 3.1.1.4
   5(S)-HPETE [extracellular] => 5(S)-HPETE [cytosol]

2646. HMR_1187
   5-oxo-(6E)-12-epi-LTB4 [cytosol] => 5-oxo-(6E)-12-epi-LTB4 [mitochondria]

2647. (reversible)
   5-oxo-(6E)-12-epi-LTB4 [mitochondria] => 5-oxo-(6E)-12-epi-LTB4 [cytosol]

2648. HMR_1188
   5-oxo-(6E)-12-epi-LTB4 [cytosol] => 5-oxo-(6E)-12-epi-LTB4 [peroxisome]

2649. (reversible)
   5-oxo-(6E)-12-epi-LTB4 [peroxisome] => 5-oxo-(6E)-12-epi-LTB4 [cytosol]

2650. HMR 1243
   20-COOH-10,11-dihydro-LTB4 [cytosol] => 20-COOH-10,11-dihydro-LTB4 [mitochondria]

2651. (reversible)
   20-COOH-10,11-dihydro-LTB4 [mitochondria] => 20-COOH-10,11-dihydro-LTB4 [cytosol]

2652. HMR 1242
   20-COOH-10,11-dihydro-LTB4 [cytosol] => 20-COOH-10,11-dihydro-LTB4 [peroxisome]

2653. (reversible)
   20-COOH-10,11-dihydro-LTB4 [peroxisome] => 20-COOH-10,11-dihydro-LTB4 [cytosol]

2654. HMR_1925
   cholesterol-STAR [cytosol] => cholesterol-STAR [mitochondria]

2655. (reversible)
   cholesterol-STAR [mitochondria] => cholesterol-STAR [cytosol]

2656. HMR_3762
   2-methyl-3-oxopropanoate [cytosol] => 2-methyl-3-oxopropanoate [mitochondria]

2657. (reversible)
   2-methyl-3-oxopropanoate [mitochondria] => 2-methyl-3-oxopropanoate [cytosol]

2658. HMR_3818
   L-glutamate 5-semialdehyde [cytosol] => L-glutamate 5-semialdehyde [mitochondria]

2659. (reversible)
   L-glutamate 5-semialdehyde [mitochondria] => L-glutamate 5-semialdehyde [cytosol]

2660. HMR 4266
   nicotinamide D-ribonucleotide [cytosol] => nicotinamide D-ribonucleotide [mitochondria]

2661. (reversible)
   nicotinamide D-ribonucleotide [mitochondria] => nicotinamide D-ribonucleotide [cytosol]

2662. HMR_8789
   nicotinamide D-ribonucleotide [cytosol] => nicotinamide D-ribonucleotide [nucleus]

2663. (reversible)
   nicotinamide D-ribonucleotide [nucleus] => nicotinamide D-ribonucleotide [cytosol]

2664. HMR_4720
   pantetheine [cytosol] => pantetheine [mitochondria]

2665. (reversible)
   pantetheine [mitochondria] => pantetheine [cytosol]

2666. HMR_4729
   N-pantothenoylcysteine [cytosol] => N-pantothenoylcysteine [mitochondria]

2667. (reversible)
   N-pantothenoylcysteine [mitochondria] => N-pantothenoylcysteine [cytosol]

2668. HMR_4743
   5-aminolevulinate [cytosol] => 5-aminolevulinate [mitochondria]

2669. (reversible)
   5-aminolevulinate [mitochondria] => 5-aminolevulinate [cytosol]

2670. HMR 4756
   protoporphyrin [cytosol] => protoporphyrin [mitochondria]
   Genes: ABCB6

2671. (reversible)
   protoporphyrin [mitochondria] => protoporphyrin [cytosol]
   Genes: ABCB6

2672. Transport by ABCg2 into Extracellular Space, EC 3.6.3.44
   ATP [cytosol] + H2O [cytosol] + protoporphyrin [cytosol] => ADP [cytosol] + H+ [cytosol] + Pi [cytosol] + protoporphyrin [extracellular]
   Genes: ABCG2

2673. HMR_5046
   cholesterol [lysosome] => cholesterol [mitochondria]
   Genes: STARD3

2674. (reversible)
   cholesterol [mitochondria] => cholesterol [lysosome]
   Genes: STARD3

2675. (reversible)
   cholesterol [lysosome] => cholesterol [cytosol]
   Genes: HDLBP or NPC1

2676. HMR_1917
   cholesterol [cytosol] => cholesterol [lysosome]
   Genes: HDLBP or NPC1

2677. HMR 1916
   cholesterol [cytosol] => cholesterol [Golgi apparatus]
   Genes: HDLBP or NPC1

2678. HMR_8661
   ATP [cytosol] + cholesterol [Golgi apparatus] + H2O [cytosol] => ADP [cytosol] + cholesterol [cytosol] + Pi [cytosol]
   Genes: ABCA1

2679. Cholesterol Efflux (ATP Depedent)
   ATP [cytosol] + cholesterol [cytosol] + H2O [cytosol] => ADP [cytosol] + cholesterol [extracellular] + H+ [cytosol] + Pi [cytosol]
   Genes: ABCA1

2680. Cholesterol Efflux (ATP Depedent), Golgi Apparatus, EC 2.8.2.2
   ATP [cytosol] + cholesterol [Golgi apparatus] + H2O [cytosol] => ADP [cytosol] + cholesterol [cytosol] + H+ [cytosol] + Pi [cytosol]
   Genes: ABCA1

2681. (reversible)
   cholesterol [Golgi apparatus] => cholesterol [cytosol]
   Genes: HDLBP or NPC1

2682. HMR_5227
   apocytochrome-C [cytosol] => apocytochrome-C [mitochondria]

2683. (reversible)
   apocytochrome-C [mitochondria] => apocytochrome-C [cytosol]

2684. HMR_5348
   2-oxobutyrate [cytosol] + H+ [cytosol] => 2-oxobutyrate [mitochondria] + H+ [mitochondria]
   Genes: SLC16A7 or SLC16A3 or SLC16A1 or SLC16A4 or SLC16A5

2685. HMR_5349
   2-oxobutyrate [mitochondria] + H+ [inner mitochondria] => 2-oxobutyrate [cytosol] + H+ [mitochondria]
   Genes: SLC16A7 or SLC16A3 or SLC16A1 or SLC16A4 or SLC16A5

2686. Transport by Monocarboxylate Transporter-2 into Extracellular Space (reversible)
   2-oxobutyrate [cytosol] + H+ [cytosol] => H+ [extracellular] + 2-oxobutyrate [extracellular]
   Genes: SLC16A7

2687. Transport by Monocarboxylate Transporter-2 into Extracellular Space
   H+ [extracellular] + 2-oxobutyrate [extracellular] => 2-oxobutyrate [cytosol] + H+ [cytosol]
   Genes: SLC16A7

2688. HMR_6332
   ATP [mitochondria] + dADP [cytosol] => ATP [cytosol] + dADP [mitochondria]
   Genes: SLC25A19

2689. HMR_7804
   dADP [mitochondria] + dCDP [cytosol] => dADP [cytosol] + dCDP [mitochondria]
   Genes: SLC25A19

2690. HMR_6335
   ADP [mitochondria] + dADP [cytosol] => ADP [cytosol] + dADP [mitochondria]
   Genes: SLC25A19

2691. HMR_7806
   dADP [mitochondria] + dGDP [cytosol] => dADP [cytosol] + dGDP [mitochondria]
   Genes: SLC25A19

2692. HMR_7812
   dADP [cytosol] + dUDP [mitochondria] => dADP [mitochondria] + dUDP [cytosol]
   Genes: SLC25A19

2693. HMR_7831
   dADP [mitochondria] + dUTP [cytosol] => dADP [cytosol] + dUTP [mitochondria]
   Genes: SLC25A19

2694. HMR_7820
   dADP [cytosol] + dTDP [mitochondria] => dADP [mitochondria] + dTDP [cytosol]
   Genes: SLC25A19

2695. HMR_7838
   dADP [mitochondria] + dTTP [cytosol] => dADP [cytosol] + dTTP [mitochondria]
   Genes: SLC25A19

2696. (reversible)
   dADP [cytosol] + dCDP [mitochondria] => dADP [mitochondria] + dCDP [cytosol]
   Genes: SLC25A19

2697. HMR_7844
   dADP [mitochondria] + dCTP [cytosol] => dADP [cytosol] + dCTP [mitochondria]
   Genes: SLC25A19

2698. (reversible)
   dADP [cytosol] + dGDP [mitochondria] => dADP [mitochondria] + dGDP [cytosol]
   Genes: SLC25A19

2699. HMR_7847
   dADP [mitochondria] + dGTP [cytosol] => dADP [cytosol] + dGTP [mitochondria]
   Genes: SLC25A19

2700. HMR_7854
   dADP [mitochondria] + dATP [cytosol] => dADP [cytosol] + dATP [mitochondria]
   Genes: SLC25A19

2701. (reversible)
   dADP [mitochondria] + dUDP [cytosol] => dADP [cytosol] + dUDP [mitochondria]
   Genes: SLC25A19

2702. HMR_7808
   dTDP [cytosol] + dUDP [mitochondria] => dTDP [mitochondria] + dUDP [cytosol]
   Genes: SLC25A19

2703. HMR_7818
   dGDP [cytosol] + dTDP [mitochondria] => dGDP [mitochondria] + dTDP [cytosol]
   Genes: SLC25A19

2704. HMR_7829
   dGDP [mitochondria] + dUTP [cytosol] => dGDP [cytosol] + dUTP [mitochondria]
   Genes: SLC25A19

2705. HMR_6333
   ATP [mitochondria] + dGDP [cytosol] => ATP [cytosol] + dGDP [mitochondria]
   Genes: SLC25A19

2706. HMR_7837
   dGDP [mitochondria] + dTTP [cytosol] => dGDP [cytosol] + dTTP [mitochondria]
   Genes: SLC25A19

2707. HMR_6336
   ADP [mitochondria] + dGDP [cytosol] => ADP [cytosol] + dGDP [mitochondria]
   Genes: SLC25A19

2708. HMR_7843
   dCTP [cytosol] + dGDP [mitochondria] => dCTP [mitochondria] + dGDP [cytosol]
   Genes: SLC25A19

2709. HMR_7810
   dGDP [cytosol] + dUDP [mitochondria] => dGDP [mitochondria] + dUDP [cytosol]
   Genes: SLC25A19

2710. HMR_7851
   dGDP [mitochondria] + dGTP [cytosol] => dGDP [cytosol] + dGTP [mitochondria]
   Genes: SLC25A19

2711. HMR_7824
   dCDP [mitochondria] + dGDP [cytosol] => dCDP [cytosol] + dGDP [mitochondria]
   Genes: SLC25A19

2712. HMR_7814
   dCDP [cytosol] + dUDP [mitochondria] => dCDP [mitochondria] + dUDP [cytosol]
   Genes: SLC25A19

2713. HMR_7830
   dATP [cytosol] + dCDP [mitochondria] => dATP [mitochondria] + dCDP [cytosol]
   Genes: SLC25A19

2714. HMR_7822
   dCDP [cytosol] + dTDP [mitochondria] => dCDP [mitochondria] + dTDP [cytosol]
   Genes: SLC25A19

2715. HMR_7832
   dCDP [mitochondria] + dUTP [cytosol] => dCDP [cytosol] + dUTP [mitochondria]
   Genes: SLC25A19

2716. HMR_7825
   ADP [mitochondria] + dCDP [cytosol] => ADP [cytosol] + dCDP [mitochondria]
   Genes: SLC25A19

2717. HMR_7840
   dCDP [mitochondria] + dTTP [cytosol] => dCDP [cytosol] + dTTP [mitochondria]
   Genes: SLC25A19

2718. HMR_7826
   ATP [mitochondria] + dCDP [cytosol] => ATP [cytosol] + dCDP [mitochondria]
   Genes: SLC25A19

2719. HMR_7841
   dCDP [mitochondria] + dCTP [cytosol] => dCDP [cytosol] + dCTP [mitochondria]
   Genes: SLC25A19

2720. (reversible)
   dCDP [cytosol] + dGDP [mitochondria] => dCDP [mitochondria] + dGDP [cytosol]
   Genes: SLC25A19

2721. HMR_7852
   dCDP [mitochondria] + dGTP [cytosol] => dCDP [cytosol] + dGTP [mitochondria]
   Genes: SLC25A19

2722. (reversible)
   dCDP [mitochondria] + dUDP [cytosol] => dCDP [cytosol] + dUDP [mitochondria]
   Genes: SLC25A19

2723. HMR_7828
   dUDP [mitochondria] + dUTP [cytosol] => dUDP [cytosol] + dUTP [mitochondria]
   Genes: SLC25A19

2724. HMR_6334
   ATP [mitochondria] + dUDP [cytosol] => ATP [cytosol] + dUDP [mitochondria]
   Genes: SLC25A19

2725. HMR_7835
   dTTP [cytosol] + dUDP [mitochondria] => dTTP [mitochondria] + dUDP [cytosol]
   Genes: SLC25A19

2726. HMR_6337
   ADP [mitochondria] + dUDP [cytosol] => ADP [cytosol] + dUDP [mitochondria]
   Genes: SLC25A19

2727. HMR_7839
   dATP [cytosol] + dUDP [mitochondria] => dATP [mitochondria] + dUDP [cytosol]
   Genes: SLC25A19

2728. (reversible)
   dTDP [mitochondria] + dUDP [cytosol] => dTDP [cytosol] + dUDP [mitochondria]
   Genes: SLC25A19

2729. HMR_7815
   ATP [mitochondria] + dTDP [cytosol] => ATP [cytosol] + dTDP [mitochondria]
   Genes: SLC25A19

2730. HMR_7827
   dTDP [mitochondria] + dUTP [cytosol] => dTDP [cytosol] + dUTP [mitochondria]
   Genes: SLC25A19

2731. HMR_7816
   ADP [mitochondria] + dTDP [cytosol] => ADP [cytosol] + dTDP [mitochondria]
   Genes: SLC25A19

2732. HMR_7836
   dTDP [mitochondria] + dTTP [cytosol] => dTDP [cytosol] + dTTP [mitochondria]
   Genes: SLC25A19

2733. (reversible)
   dGDP [mitochondria] + dTDP [cytosol] => dGDP [cytosol] + dTDP [mitochondria]
   Genes: SLC25A19

2734. HMR_7848
   dATP [cytosol] + dTDP [mitochondria] => dATP [mitochondria] + dTDP [cytosol]
   Genes: SLC25A19

2735. (reversible)
   dADP [mitochondria] + dTDP [cytosol] => dADP [cytosol] + dTDP [mitochondria]
   Genes: SLC25A19

2736. HMR_7850
   dGTP [cytosol] + dTDP [mitochondria] => dGTP [mitochondria] + dTDP [cytosol]
   Genes: SLC25A19

2737. (reversible)
   dCDP [mitochondria] + dTDP [cytosol] => dCDP [cytosol] + dTDP [mitochondria]
   Genes: SLC25A19

2738. HMR_7842
   dCTP [cytosol] + dUDP [mitochondria] => dCTP [mitochondria] + dUDP [cytosol]
   Genes: SLC25A19

2739. (reversible)
   dGDP [mitochondria] + dUDP [cytosol] => dGDP [cytosol] + dUDP [mitochondria]
   Genes: SLC25A19

2740. HMR_7849
   dGTP [cytosol] + dUDP [mitochondria] => dGTP [mitochondria] + dUDP [cytosol]
   Genes: SLC25A19

2741. HMR_7853
   dATP [cytosol] + dGDP [mitochondria] => dATP [mitochondria] + dGDP [cytosol]
   Genes: SLC25A19

2742. HMR_6438
   3-carboxy-alpha-chromanol [cytosol] => 3-carboxy-alpha-chromanol [mitochondria]

2743. (reversible)
   3-carboxy-alpha-chromanol [mitochondria] => 3-carboxy-alpha-chromanol [cytosol]

2744. HMR_6902
   all-trans-decaprenyl-diphosphate [cytosol] => all-trans-decaprenyl-diphosphate [mitochondria]

2745. (reversible)
   all-trans-decaprenyl-diphosphate [mitochondria] => all-trans-decaprenyl-diphosphate [cytosol]

2746. HMR_7708
   glyoxalate [cytosol] => glyoxalate [mitochondria]

2747. (reversible)
   glyoxalate [mitochondria] => glyoxalate [cytosol]

2748. HMR_8356
   acetaldehyde [cytosol] => acetaldehyde [mitochondria]

2749. (reversible)
   acetaldehyde [mitochondria] => acetaldehyde [cytosol]

2750. HMR_8438
   dimethylglycine [cytosol] => dimethylglycine [mitochondria]

2751. (reversible)
   dimethylglycine [mitochondria] => dimethylglycine [cytosol]

2752. HMR 8505
   lactaldehyde [cytosol] => lactaldehyde [mitochondria]

2753. (reversible)
   lactaldehyde [mitochondria] => lactaldehyde [cytosol]

2754. HMR 8510
   (R)-S-lactoylglutathione [cytosol] => (R)-S-lactoylglutathione [mitochondria]

2755. (reversible)
   (R)-S-lactoylglutathione [mitochondria] => (R)-S-lactoylglutathione [cytosol]

2756. HMR_8562
   indole-3-acetaldehyde [cytosol] => indole-3-acetaldehyde [mitochondria]

2757. (reversible)
   indole-3-acetaldehyde [mitochondria] => indole-3-acetaldehyde [cytosol]

2758. HMR 8776
   hydroxypyruvate [cytosol] => hydroxypyruvate [mitochondria]

2759. (reversible)
   hydroxypyruvate [mitochondria] => hydroxypyruvate [cytosol]

2760. HMR_8785
   imidazole-4-acetaldehyde [cytosol] => imidazole-4-acetaldehyde [mitochondria]

2761. (reversible)
   imidazole-4-acetaldehyde [mitochondria] => imidazole-4-acetaldehyde [cytosol]

2762. HMR 1104
   leukotriene B4 [cytosol] => leukotriene B4 [peroxisome]

2763. (reversible)
   leukotriene B4 [peroxisome] => leukotriene B4 [cytosol]

2764. HMR_8915
   leukotriene B4 [cytosol] => leukotriene B4 [endoplasmic reticulum]

2765. (reversible)
   leukotriene B4 [endoplasmic reticulum] => leukotriene B4 [cytosol]

2766. HMR_1443
   (R)-mevalonate [cytosol] => (R)-mevalonate [peroxisome]
   Genes: SLC16A1

2767. (reversible)
   (R)-mevalonate [peroxisome] => (R)-mevalonate [cytosol]
   Genes: SLC16A1

2768. HMR_2407
   (6Z,9Z,12Z,15Z,18Z)-tetracosapentaenoyl-CoA [cytosol] => (6Z,9Z,12Z,15Z,18Z)-tetracosapentaenoyl-CoA [peroxisome]
   Genes: ABCD1

2769. (reversible)
   (6Z,9Z,12Z,15Z,18Z)-tetracosapentaenoyl-CoA [peroxisome] => (6Z,9Z,12Z,15Z,18Z)-tetracosapentaenoyl-CoA [cytosol]
   Genes: ABCD1

2770. HMR_2509
   (6Z,9Z,12Z,15Z,18Z,21Z)-tetracosahexaenoyl-CoA [cytosol] => (6Z,9Z,12Z,15Z,18Z,21Z)-tetracosahexaenoyl-CoA [peroxisome]
   Genes: ABCD1

2771. (reversible)
   (6Z,9Z,12Z,15Z,18Z,21Z)-tetracosahexaenoyl-CoA [peroxisome] => (6Z,9Z,12Z,15Z,18Z,21Z)-tetracosahexaenoyl-CoA [cytosol]
   Genes: ABCD1

2772. HMR 3018
   tricosanoyl-CoA [cytosol] => tricosanoyl-CoA [peroxisome]
   Genes: ABCD1

2773. (reversible)
   tricosanoyl-CoA [peroxisome] => tricosanoyl-CoA [cytosol]
   Genes: ABCD1

2774. HMR 3021
   12,15,18,21-tetracosatetraenoyl-CoA [cytosol] => 12,15,18,21-tetracosatetraenoyl-CoA [peroxisome]
   Genes: ABCD1

2775. (reversible)
   12,15,18,21-tetracosatetraenoyl-CoA [peroxisome] => 12,15,18,21-tetracosatetraenoyl-CoA [cytosol]
   Genes: ABCD1

2776. HMR_3022
   hexacosanoyl-CoA [cytosol] => hexacosanoyl-CoA [peroxisome]
   Genes: ABCD1

2777. (reversible)
   hexacosanoyl-CoA [peroxisome] => hexacosanoyl-CoA [cytosol]
   Genes: ABCD1

2778. HMR_3024
   (9Z,12Z,15Z,18Z,21Z)-tetracosapentaenoyl-CoA [cytosol] => (9Z,12Z,15Z,18Z,21Z)-tetracosapentaenoyl-CoA [peroxisome]
   Genes: ABCD1

2779. (reversible)
   (9Z,12Z,15Z,18Z,21Z)-tetracosapentaenoyl-CoA [peroxisome] => (9Z,12Z,15Z,18Z,21Z)-tetracosapentaenoyl-CoA [cytosol]
   Genes: ABCD1

2780. HMR_3025
   (9Z,12Z,15Z,18Z)-tetracosatetraenoyl-CoA [cytosol] => (9Z,12Z,15Z,18Z)-tetracosatetraenoyl-CoA [peroxisome]
   Genes: ABCD1

2781. (reversible)
   (9Z,12Z,15Z,18Z)-tetracosatetraenoyl-CoA [peroxisome] => (9Z,12Z,15Z,18Z)-tetracosatetraenoyl-CoA [cytosol]
   Genes: ABCD1

2782. HMR_4393
   DHAP [cytosol] => DHAP [peroxisome]

2783. (reversible)
   DHAP [peroxisome] => DHAP [cytosol]

2784. HMR_6928
   spermine [cytosol] => spermine [peroxisome]

2785. (reversible)
   spermine [peroxisome] => spermine [cytosol]

2786. HMR_7590
   acylglycerone-phosphate [cytosol] => acylglycerone-phosphate [peroxisome]

2787. (reversible)
   acylglycerone-phosphate [peroxisome] => acylglycerone-phosphate [cytosol]

2788. HMR_7596
   alkyl-glycerone-3-phosphate [cytosol] => alkyl-glycerone-3-phosphate [peroxisome]

2789. (reversible)
   alkyl-glycerone-3-phosphate [peroxisome] => alkyl-glycerone-3-phosphate [cytosol]

2790. HMR_4274
   deamido-NAD [cytosol] => deamido-NAD [nucleus]

2791. (reversible)
   deamido-NAD [nucleus] => deamido-NAD [cytosol]

2792. HMR_4535
   CMP-N-acetylneuraminate [cytosol] => CMP-N-acetylneuraminate [nucleus]
   Genes: SLC35A1

2793. (reversible)
   CMP-N-acetylneuraminate [nucleus] => CMP-N-acetylneuraminate [cytosol]
   Genes: SLC35A1

2794. HMR_7693
   CMP [Golgi apparatus] + CMP-N-acetylneuraminate [cytosol] => CMP [cytosol] + CMP-N-acetylneuraminate [Golgi apparatus]
   Genes: SLC35A1

2795. (reversible)
   CMP [cytosol] + CMP-N-acetylneuraminate [Golgi apparatus] => CMP [Golgi apparatus] + CMP-N-acetylneuraminate [cytosol]
   Genes: SLC35A1

2796. HMR 6617
   thioredoxin [cytosol] => thioredoxin [nucleus]

2797. (reversible)
   thioredoxin [nucleus] => thioredoxin [cytosol]

2798. HMR_7653
   5-pp-inspP5 [cytosol] => 5-pp-inspP5 [nucleus]

2799. (reversible)
   5-pp-inspP5 [nucleus] => 5-pp-inspP5 [cytosol]

2800. HMR_7664
   biocytin [cytosol] => biocytin [nucleus]

2801. (reversible)
   biocytin [nucleus] => biocytin [cytosol]

2802. HMR_8024
   L-lysine [cytosol] => L-lysine [nucleus]

2803. (reversible)
   L-lysine [nucleus] => L-lysine [cytosol]

2804. HMR_8082
   cGMP [cytosol] => cGMP [nucleus]

2805. (reversible)
   cGMP [nucleus] => cGMP [cytosol]

2806. HMR 8084
   cGMP [cytosol] => cGMP [Golgi apparatus]

2807. (reversible)
   cGMP [Golgi apparatus] => cGMP [cytosol]

2808. CGMP Transport (ATP-Dependent)
   ATP [cytosol] + cGMP [cytosol] + H2O [cytosol] => ADP [cytosol] + cGMP [extracellular] + H+ [cytosol] + Pi [cytosol]
   Genes: ABCC5 or ABCC4

2809. HMR_8639
   DNA [cytosol] => DNA [nucleus]

2810. (reversible)
   DNA [nucleus] => DNA [cytosol]

2811. HMR_8838
   1-phosphatidyl-1D-myo-inositol-4-phosphate [cytosol] => 1-phosphatidyl-1D-myo-inositol-4-phosphate [nucleus]

2812. (reversible)
   1-phosphatidyl-1D-myo-inositol-4-phosphate [nucleus] => 1-phosphatidyl-1D-myo-inositol-4-phosphate [cytosol]

2813. HMR_8840
   1D-myo-inositol-1,3,4,6-tetrakisphosphate [cytosol] => 1D-myo-inositol-1,3,4,6-tetrakisphosphate [nucleus]

2814. (reversible)
   1D-myo-inositol-1,3,4,6-tetrakisphosphate [nucleus] => 1D-myo-inositol-1,3,4,6-tetrakisphosphate [cytosol]

2815. HMR_8844
   1D-myo-inositol-bisdiphosphate-tetrakisphosphate [cytosol] => 1D-myo-inositol-bisdiphosphate-tetrakisphosphate [nucleus]

2816. (reversible)
   1D-myo-inositol-bisdiphosphate-tetrakisphosphate [nucleus] => 1D-myo-inositol-bisdiphosphate-tetrakisphosphate [cytosol]

2817. HMR_8638
   se-adenosylselenomethionine [cytosol] => se-adenosylselenomethionine [nucleus]

2818. (reversible)
   se-adenosylselenomethionine [nucleus] => se-adenosylselenomethionine [cytosol]

2819. HMR 0831
   GM1 [cytosol] => GM1 [lysosome]

2820. (reversible)
   GM1 [lysosome] => GM1 [cytosol]

2821. HMR 0913
   psychosine [cytosol] => psychosine [lysosome]

2822. (reversible)
   psychosine [lysosome] => psychosine [cytosol]

2823. HMR_0929
   PAPS [cytosol] => PAPS [lysosome]

2824. (reversible)
   PAPS [lysosome] => PAPS [cytosol]

2825. HMR_7740
   PAPS [cytosol] => PAPS [Golgi apparatus]
   Genes: SLC35B2

2826. (reversible)
   PAPS [Golgi apparatus] => PAPS [cytosol]
   Genes: SLC35B2

2827. HMR_7196
   H+ [cytosol] + N-acetylneuraminate [cytosol] => H+ [lysosome] + N-acetylneuraminate [lysosome]
   Genes: SLC17A5

2828. (reversible)
   H+ [lysosome] + N-acetylneuraminate [lysosome] => H+ [cytosol] + N-acetylneuraminate [cytosol]
   Genes: SLC17A5

2829. HMR 7715
   UMP [cytosol] => UMP [lysosome]

2830. (reversible)
   UMP [lysosome] => UMP [cytosol]

2831. (reversible)
   UDP-galactose [Golgi apparatus] + UMP [cytosol] => UDP-galactose [cytosol] + UMP [Golgi apparatus]
   Genes: SLC35A3 or SLC35D2 or SLC35B4 or SLC35D2-HSD17B3

2832. HMR_0918
   UDP-galactose [cytosol] + UMP [Golgi apparatus] => UDP-galactose [Golgi apparatus] + UMP [cytosol]
   Genes: SLC35A3 or SLC35D2 or SLC35B4 or SLC35D2-HSD17B3

2833. (reversible)
   UDP-xylose [Golgi apparatus] + UMP [cytosol] => UDP-xylose [cytosol] + UMP [Golgi apparatus]
   Genes: SLC35B4

2834. HMR_4125
   UDP-xylose [cytosol] + UMP [Golgi apparatus] => UDP-xylose [Golgi apparatus] + UMP [cytosol]
   Genes: SLC35B4

2835. (reversible)
   UDP-glucuronate [Golgi apparatus] + UMP [cytosol] => UDP-glucuronate [cytosol] + UMP [Golgi apparatus]

2836. HMR_7204
   UDP-glucuronate [cytosol] + UMP [Golgi apparatus] => UDP-glucuronate [Golgi apparatus] + UMP [cytosol]

2837. (reversible)
   UDP-N-acetyl-D-galactosamine [Golgi apparatus] + UMP [cytosol] => UDP-N-acetyl-D-galactosamine [cytosol] + UMP [Golgi apparatus]
   Genes: SLC35A2

2838. HMR_7433
   UDP-N-acetyl-D-galactosamine [cytosol] + UMP [Golgi apparatus] => UDP-N-acetyl-D-galactosamine [Golgi apparatus] + UMP [cytosol]
   Genes: SLC35A2

2839. (reversible)
   UDP-N-acetylglucosamine [Golgi apparatus] + UMP [cytosol] => UDP-N-acetylglucosamine [cytosol] + UMP [Golgi apparatus]
   Genes: SLC35D2 or SLC35D2-HSD17B3

2840. HMR_7434
   UDP-N-acetylglucosamine [cytosol] + UMP [Golgi apparatus] => UDP-N-acetylglucosamine [Golgi apparatus] + UMP [cytosol]
   Genes: SLC35D2 or SLC35D2-HSD17B3

2841. (reversible)
   UDP-glucuronate [endoplasmic reticulum] + UMP [cytosol] => UDP-glucuronate [cytosol] + UMP [endoplasmic reticulum]
   Genes: SLC35D1

2842. HMR_4880
   UDP-glucuronate [cytosol] + UMP [endoplasmic reticulum] => UDP-glucuronate [endoplasmic reticulum] + UMP [cytosol]
   Genes: SLC35D1

2843. HMR_4881
   UDP-N-acetylglucosamine [cytosol] + UMP [endoplasmic reticulum] => UDP-N-acetylglucosamine [endoplasmic reticulum] + UMP [cytosol]
   Genes: SLC35D2 or SLC35D2-HSD17B3

2844. HMR 6385
   UDP-galactose [cytosol] + UMP [endoplasmic reticulum] => UDP-galactose [endoplasmic reticulum] + UMP [cytosol]
   Genes: SLC35A2

2845. HMR 7724
   dTMP [cytosol] => dTMP [lysosome]

2846. (reversible)
   dTMP [lysosome] => dTMP [cytosol]

2847. HMR 7727
   GMP [cytosol] => GMP [lysosome]

2848. (reversible)
   GMP [lysosome] => GMP [cytosol]

2849. (reversible)
   GDP-L-fucose [Golgi apparatus] + GMP [cytosol] => GDP-L-fucose [cytosol] + GMP [Golgi apparatus]
   Genes: SLC35C1

2850. HMR_7733
   GDP-L-fucose [cytosol] + GMP [Golgi apparatus] => GDP-L-fucose [Golgi apparatus] + GMP [cytosol]
   Genes: SLC35C1

2851. HMR_8200
   alpha-GalNAc-globoside [cytosol] => alpha-GalNAc-globoside [lysosome]

2852. (reversible)
   alpha-GalNAc-globoside [lysosome] => alpha-GalNAc-globoside [cytosol]

2853. HMR_8199
   alpha-GalNAc-globoside [cytosol] => alpha-GalNAc-globoside [Golgi apparatus]

2854. (reversible)
   alpha-GalNAc-globoside [Golgi apparatus] => alpha-GalNAc-globoside [cytosol]

2855. HMR_8203
   globoside [cytosol] => globoside [lysosome]

2856. (reversible)
   globoside [lysosome] => globoside [cytosol]

2857. HMR_8208
   sulfatide galactocerebroside [cytosol] => sulfatide galactocerebroside [lysosome]

2858. (reversible)
   sulfatide galactocerebroside [lysosome] => sulfatide galactocerebroside [cytosol]

2859. HMR_8207
   sulfatide galactocerebroside [cytosol] => sulfatide galactocerebroside [Golgi apparatus]

2860. (reversible)
   sulfatide galactocerebroside [Golgi apparatus] => sulfatide galactocerebroside [cytosol]

2861. HMR_8216
   digalactosylceramide [cytosol] => digalactosylceramide [lysosome]

2862. (reversible)
   digalactosylceramide [lysosome] => digalactosylceramide [cytosol]

2863. HMR 8590
   maltotriose [cytosol] => maltotriose [lysosome]

2864. (reversible)
   maltotriose [lysosome] => maltotriose [cytosol]

2865. HMR_8887
   glucuronate [cytosol] + H+ [cytosol] => glucuronate [lysosome] + H+ [lysosome]
   Genes: SLC17A5

2866. (reversible)
   glucuronate [lysosome] + H+ [lysosome] => glucuronate [cytosol] + H+ [cytosol]
   Genes: SLC17A5

2867. HMR_8908
   H+ [cytosol] + L-iduronic acid [cytosol] => H+ [lysosome] + L-iduronic acid [lysosome]
   Genes: SLC17A5

2868. (reversible)
   H+ [lysosome] + L-iduronic acid [lysosome] => H+ [cytosol] + L-iduronic acid [cytosol]
   Genes: SLC17A5

2869. HMR 7198
   L-serine [lysosome] => L-serine [endoplasmic reticulum]

2870. (reversible)
   L-serine [endoplasmic reticulum] => L-serine [lysosome]

2871. (reversible)
   L-serine [lysosome] => L-serine [Golgi apparatus]

2872. HMR 7432
   L-serine [Golgi apparatus] => L-serine [lysosome]

2873. HMR_7284
   L-asparagine [lysosome] => L-asparagine [endoplasmic reticulum]

2874. (reversible)
   L-asparagine [endoplasmic reticulum] => L-asparagine [lysosome]

2875. HMR_0731
   ceramide pool [cytosol] => ceramide pool [Golgi apparatus]
   Genes: CERT1

2876. HMR 8086
   cAMP [cytosol] => cAMP [Golgi apparatus]

2877. (reversible)
   cAMP [Golgi apparatus] => cAMP [cytosol]

2878. CAMP Transport (ATP-Dependent)
   ATP [cytosol] + cAMP [cytosol] + H2O [cytosol] => ADP [cytosol] + cAMP [extracellular] + H+ [cytosol] + Pi [cytosol]
   Genes: ABCC5 or ABCC4

2879. HMR_8193
   N-acetylgalactosamine [cytosol] => N-acetylgalactosamine [Golgi apparatus]

2880. (reversible)
   N-acetylgalactosamine [Golgi apparatus] => N-acetylgalactosamine [cytosol]

2881. HMR_1809
   5beta-cholestan-3alpha,7alpha,12alpha-triol [cytosol] => 5beta-cholestan-3alpha,7alpha,12alpha-triol [endoplasmic reticulum]

2882. (reversible)
   5beta-cholestan-3alpha,7alpha,12alpha-triol [endoplasmic reticulum] => 5beta-cholestan-3alpha,7alpha,12alpha-triol [cytosol]

2883. HMR 1316
   thromboxane B2 [cytosol] => thromboxane B2 [endoplasmic reticulum]

2884. (reversible)
   thromboxane B2 [endoplasmic reticulum] => thromboxane B2 [cytosol]

2885. HMR_1672
   7alpha-hydroxycholest-4-en-3-one [cytosol] => 7alpha-hydroxycholest-4-en-3-one [endoplasmic reticulum]

2886. (reversible)
   7alpha-hydroxycholest-4-en-3-one [endoplasmic reticulum] => 7alpha-hydroxycholest-4-en-3-one [cytosol]

2887. Transport of 7Alpha-Hydroxycholest-4-En-3-One, Active Transport
   7alpha-hydroxycholest-4-en-3-one [cytosol] + ATP [cytosol] + H2O [cytosol] => ADP [cytosol] + H+ [cytosol] + Pi [cytosol] + 7alpha-hydroxycholest-4-en-3-one [extracellular]
   Genes: ABCC3

2888. HMR_1998
   cortisol [cytosol] => cortisol [endoplasmic reticulum]

2889. (reversible)
   cortisol [endoplasmic reticulum] => cortisol [cytosol]

2890. HMR_4878
   UDP-glucose [cytosol] => UDP-glucose [endoplasmic reticulum]

2891. (reversible)
   UDP-glucose [endoplasmic reticulum] => UDP-glucose [cytosol]

2892. HMR_6386
   glucose-6-phosphate [cytosol] + Pi [endoplasmic reticulum] => glucose-6-phosphate [endoplasmic reticulum] + Pi [cytosol]
   Genes: SLC37A4

2893. (reversible) (No1)
   glucose-6-phosphate [endoplasmic reticulum] + 8.3417e-08 prot_P06744 [extracellular] => glucose-6-phosphate [cytosol]
   Genes: GPI

2894. (No1)
   glucose-6-phosphate [cytosol] + 8.3417e-08 prot_P06744 [extracellular] => glucose-6-phosphate [endoplasmic reticulum]
   Genes: GPI

2895. HMR 6629
   retinol [cytosol] => retinol [endoplasmic reticulum]

2896. (reversible)
   retinol [endoplasmic reticulum] => retinol [cytosol]

2897. HMR_7262
   dolichol [cytosol] => dolichol [endoplasmic reticulum]

2898. (reversible)
   dolichol [endoplasmic reticulum] => dolichol [cytosol]

Subsystem: Transport reactions